A KEGG organism pathway
Organism: Moraxella sp. K02 (Prokaryotes > Bacteria > other Gammaproteobacteria > Moraxella)
The steps and any description are KEGG's general ones. This genome's genes are matched to them by orthology.
Only part of this genome's gene assignments is listed here.

Reactions:
- 3-[(3aS,4S,5R,7aS)-5-Hydroxy-7a-methyl-1-oxooctahydro-1H-inden-4-yl]-3-oxopropanoyl-CoA => Acetyl-CoA + (3aS,4S,5R,7aS)-5-Hydroxy-7a-methyl-1-oxooctahydro-1H-indene-4-carboxyl-CoA. 3-[(3aS,4S,5R,7aS)-5-Hydroxy-7a-methyl-1-oxooctahydro-1H-inden-4-yl]-3-oxopropanoyl-CoA + CoA <=> (3aS,4S,5R,7aS)-5-Hydroxy-7a-methyl-1-oxooctahydro-1H-indene-4-carboxyl-CoA + Acetyl-CoA (R13479, EC 2.3.1.16). Catalysed by acetyl-CoA acyltransferase: fadA (MOXK02_16800).
- 9-Carboxy-6-methyl-3,7-dioxononanoyl-CoA => Acetyl-CoA + 7-Carboxy-4-methyl-5-oxoheptanoyl-CoA. 9-Carboxy-6-methyl-3,7-dioxononanoyl-CoA + CoA <=> 7-Carboxy-4-methyl-5-oxoheptanoyl-CoA + Acetyl-CoA (R13483, EC 2.3.1.16). Catalysed by acetyl-CoA acyltransferase: fadA.
- 3,24-Dioxocholest-4-en-26-oyl-CoA => Propanoyl-CoA + 3-Oxochol-4-en-24-oyl-CoA. 3,24-Dioxocholest-4-en-26-oyl-CoA + CoA <=> 3-Oxochol-4-en-24-oyl-CoA + Propanoyl-CoA (R13467, EC 2.3.1.16). Catalysed by acetyl-CoA acyltransferase: fadA.
- 3,22-Dioxochol-4-en-24-oyl-CoA => Acetyl-CoA + 3-Oxopregnene-20-carboxyl-CoA. 3,22-Dioxochol-4-en-24-oyl-CoA + CoA <=> 3-Oxopregnene-20-carboxyl-CoA + Acetyl-CoA (R13471, EC 2.3.1.16). Catalysed by acetyl-CoA acyltransferase: fadA.

Name of this pathway: Steroid degradation - Moraxella sp. K02
KEGG pathway mork00984
Class: Metabolism > Xenobiotics biodegradation and metabolism
